One subsystem of Model Exported from COBRA Toolbox (emilpaulitz/PCM), a genome-scale metabolic model of an organism or community that the file does not name: 9 reactions and 5 genes.

- [PR0101] Isopentenyl_diphosphate + Dimethylallyl_diphosphate + 0.447034 prot_standard → Diphosphate, Pyrophosphate + Geranyl_diphosphate in the chloroplast. dimethylallyltranstransferase_d0 (EC 2.5.1.1), no gene assigned.
- Diphosphate, Pyrophosphate + 4-Cytidine_5-diphospho-2-C-methyl-D-erythritol + 0.302105 prot_G00533 → H+, proton + 2-C-Methyl-D-erythritol_4-phosphate + Cytidine triphosphate in the chloroplast. 2-C-methyl-D-erythritol_4-phosphate_cytidylyltransferase (reversible) (EC 2.7.7.60), encoded by ATTanz_1_2G11700.
- NADPH + H+, proton + 1-Deoxy-D-xylulose_5-phosphate + 2.7315 prot_G01432 → NADP+ + 2-C-Methyl-D-erythritol_4-phosphate in the chloroplast. 1-deoxy-D-xylulose-5-phosphate_isomeroreductase (reversible) (EC 1.1.1.267), encoded by ATTanz_1_5G62260.
- NADP+ + 2-C-Methyl-D-erythritol_4-phosphate + 2.7315 prot_G01432 → NADPH + H+, proton + 1-Deoxy-D-xylulose_5-phosphate in the chloroplast. 1-deoxy-D-xylulose-5-phosphate_isomeroreductase (EC 1.1.1.267), encoded by ATTanz_1_5G62260.
- Pyruvate + H+, proton + Glyceraldehyde 3-phosphate + 31.6279 prot_G00704 → 1-Deoxy-D-xylulose_5-phosphate + CO2, carbon dioxide in the chloroplast. 1-deoxy-D-xylulose-5-phosphate_synthase (EC 2.2.1.7), encoded by ATTanz_1_3G30720.
- Pyruvate + H+, proton + Glyceraldehyde 3-phosphate + 33.4444 prot_G01137 → 1-Deoxy-D-xylulose_5-phosphate + CO2, carbon dioxide in the chloroplast. 1-deoxy-D-xylulose-5-phosphate_synthase (EC 2.2.1.7), encoded by ATTanz_1_4G22940.
- H+, proton + 2 Reduced ferredoxin + 2-C-Methyl-D-erythritol 2 4-cyclodiphosphate + 0.447034 prot_standard → H2O, water + 2 Oxidized ferredoxin + [PR0101] 1-Hydroxy-2-methyl-2-butenyl_4-diphosphate in the chloroplast. (E)-4-hydroxy-3-methylbut-2-enyl-diphosphate synthase (EC 1.17.7.1), no gene assigned.
- H+, proton + 2-C-Methyl-D-erythritol_4-phosphate + Cytidine triphosphate + 0.302105 prot_G00533 → Diphosphate, Pyrophosphate + 4-Cytidine_5-diphospho-2-C-methyl-D-erythritol in the chloroplast. 2-C-methyl-D-erythritol 4-phosphate cytidylyltransferase (EC 2.7.7.60), encoded by ATTanz_1_2G11700.
- Adenosine 5-triphosphate + 4-Cytidine_5-diphospho-2-C-methyl-D-erythritol + 0.487221 prot_G00642 → Adenosine 5-diphosphate + H+, proton + 2-Phospho-4-cytidine_5-diphospho-2-C-methyl-D-erythritol in the chloroplast. CDP-ME_kinase (EC 2.7.1.148), encoded by ATTanz_1_2G26550.

Genes: ATTanz_1_2G26550, ATTanz_1_5G62260, ATTanz_1_3G30720, ATTanz_1_4G22940, ATTanz_1_2G11700

Subsystem: terpenoid backbone biosynthesis, MEP/DOXP pathway